model_updatedBiggDatabase (BioSystemsUM/bit-analysis): Reactions with no subsystem (part 8 of 12)
Organism: an organism or community that the file does not name
1500 reactions and 1004 genes.

819. cytd c+h c+h2o c→nh4 c+uri c (CYTD__cytop), EC 3.5.4.5
   h c H+ + cytd c Cytidine + h2o c H2O H2O -> uri c Uridine + nh4 c Ammonium  (cytosol)
   Genes: NP_217832

820. 2.0h c+h2o c+3uib c→co2 c+nh4 c+3aib D c (BUP2__cytop)
   2 h c H+ + 3uib c 3-Ureidoisobutyrate + h2o c H2O H2O -> 3aib D c D-3-Amino-isobutanoate + co2 c CO2 CO2 + nh4 c Ammonium  (cytosol)
   Genes: NP_214994

821. akg c+h c+24dab c⇌aspsa c+glu L c (DABAAT2__cytop)
   akg c 2-Oxoglutarate + h c H+ + 24dab c L-2,4-Diaminobutanoate <-> glu L c L-Glutamate + aspsa c L-Aspartate 4-semialdehyde  (cytosol)
   Genes: NP_217846

822. glu D c⇌glu L c (GLUR__cytop), EC 5.1.1.3
   glu D c D-Glutamate <-> glu L c L-Glutamate  (cytosol)
   Genes: NP_215854

823. akg c+leu L c⇌4mop c+glu L c (LEUTA__cytop), EC 2.6.1.6, 2.6.1.42, 2.6.1.67
   akg c 2-Oxoglutarate + leu L c L-Leucine <-> glu L c L-Glutamate + 4mop c 4-Methyl-2-oxopentanoate  (cytosol)
   Genes: NP_216726

824. 4mop c+trp L c⇌leu L c+indpyr c (aratry1__cytop)
   trp L c L-Tryptophan + 4mop c 4-Methyl-2-oxopentanoate <-> indpyr c Indolepyruvate C11H8NO3 + leu L c L-Leucine  (cytosol)
   Genes: NP_215694

825. phe L c+indpyr c⇌phpyr c+trp L c (araphe3__cytop)
   indpyr c Indolepyruvate C11H8NO3 + phe L c L-Phenylalanine <-> phpyr c Phenylpyruvate + trp L c L-Tryptophan  (cytosol)
   Genes: NP_215694

826. 4mop c+phe L c⇌leu L c+phpyr c (araphe1__cytop)
   phe L c L-Phenylalanine + 4mop c 4-Methyl-2-oxopentanoate <-> phpyr c Phenylpyruvate + leu L c L-Leucine  (cytosol)
   Genes: NP_215694

827. h2o c+gly leu c⇌gly c+leu L c (GLYLEUAP__cytop)
   gly leu c Gly-Leu + h2o c H2O H2O <-> gly c Glycine + leu L c L-Leucine  (cytosol)
   Genes: NP_217051

828. h2o c+bgly c⇌gly c+bz c (NBAH__cytop), EC 3.5.1.32
   bgly c N-Benzoylglycine + h2o c H2O H2O <-> gly c Glycine + bz c Benzoate  (cytosol)
   Genes: YP_177955

829. h2o c+gly tyr c⇌gly c+tyr L c (GLYTYRAP__cytop)
   h2o c H2O H2O + gly tyr c Gly-Tyr <-> tyr L c L-Tyrosine + gly c Glycine  (cytosol)
   Genes: NP_217051

830. gly c+o2 c→h2o2 c+imgly c (GLYCOX1__cytop)
   gly c Glycine + o2 c O2 O2 -> h2o2 c Hydrogen peroxide + imgly c Iminoglycine  (cytosol)
   Genes: NP_214929

831. h2o c+imgly c→glx c+nh4 c (GLYCOX2__cytop)
   imgly c Iminoglycine + h2o c H2O H2O -> glx c Glyoxylate + nh4 c Ammonium  (cytosol)
   Genes: NP_214929

832. h2o c+gly met c⇌gly c+met L c (AMPEP9__cytop)
   gly met c Gly-Met + h2o c H2O H2O <-> gly c Glycine + met L c L-Methionine  (cytosol)
   Genes: NP_217051

833. h2o c+gly asp L c⇌asp L c+gly c (AMPEP10__cytop)
   h2o c H2O H2O + gly asp L c Gly asp L C6H9N2O5 <-> gly c Glycine + asp L c L-Aspartate  (cytosol)
   Genes: NP_217051

834. asp L c+atp c+trnaasp c→amp c+asptrna c+ppi c (ASPTRS__cytop), EC 6.1.1.12, 6.1.1.23
   trnaasp c TRNA(Asp) + asp L c L-Aspartate + atp c ATP C10H12N5O13P3 -> amp c AMP C10H12N5O7P + asptrna c L-Aspartyl-tRNA(Asp) + ppi c Diphosphate  (cytosol)
   Genes: NP_218115 or NP_217088

835. asp L c+h2o c+o2 c→h2o2 c+nh4 c+oaa c (ASPO1__cytop), EC 1.4.3.16, 1.4.3.2
   asp L c L-Aspartate + h2o c H2O H2O + o2 c O2 O2 -> h2o2 c Hydrogen peroxide + oaa c Oxaloacetate + nh4 c Ammonium  (cytosol)
   Genes: NP_216111

836. atp c+oaa c→adp c+co2 c+pep c (PPCK__cytop), EC 4.1.1.49
   oaa c Oxaloacetate + atp c ATP C10H12N5O13P3 -> adp c ADP C10H12N5O10P2 + co2 c CO2 CO2 + pep c Phosphoenolpyruvate  (cytosol)
   Genes: NP_214725

837. e4p c+h2o c+pep c→2dda7p c+pi c (DDPA__cytop), EC 2.5.1.54
   pep c Phosphoenolpyruvate + h2o c H2O H2O + e4p c D-Erythrose 4-phosphate -> pi c Phosphate + 2dda7p c 2-Dehydro-3-deoxy-D-arabino-heptonate 7-phosphate  (cytosol)
   Genes: NP_216694

838. 2dda7p c→3dhq c+pi c (DHQS__cytop), EC 4.2.3.4
   2dda7p c 2-Dehydro-3-deoxy-D-arabino-heptonate 7-phosphate -> pi c Phosphate + 3dhq c 3-Dehydroquinate  (cytosol)
   Genes: NP_217054

839. 3dhq c→3dhsk c+h2o c (DHQTi__cytop), EC 4.2.1.10
   3dhq c 3-Dehydroquinate -> 3dhsk c 3-Dehydroshikimate + h2o c H2O H2O  (cytosol)
   Genes: NP_217053 or YP_177995 or NP_214898

840. pep c+skm5p c⇌3psme c+pi c (PSCVT__cytop), EC 2.5.1.19
   skm5p c Shikimate 5-phosphate + pep c Phosphoenolpyruvate <-> pi c Phosphate + 3psme c 5-O-(1-Carboxyvinyl)-3-phosphoshikimate  (cytosol)
   Genes: NP_217744

841. 3psme c→chor c+pi c (CHORS__cytop), EC 4.2.3.5
   3psme c 5-O-(1-Carboxyvinyl)-3-phosphoshikimate -> pi c Phosphate + chor c Chorismate  (cytosol)
   Genes: NP_217056

842. chor c→4hbz c+pyr c (CHRPL__cytop), EC 4.1.3.40
   chor c Chorismate -> 4hbz c 4-Hydroxybenzoate + pyr c Pyruvate  (cytosol)
   Genes: NP_217465

843. 4hbz c+dtdprmn c→dtdp c+rbzn c (PHBADA__cytop)
   4hbz c 4-Hydroxybenzoate + dtdprmn c DTDP-L-rhamnose -> dtdp c DTDP C10H13N2O11P2 + rbzn c Rhamnose-benzoic acid  (cytosol)
   Genes: NP_217478

844. amet c+rbzn c→ahcys c+phbz1 c (PHBADB__cytop)
   rbzn c Rhamnose-benzoic acid + amet c S-Adenosyl-L-methionine -> ahcys c S-Adenosyl-L-homocysteine + phbz1 c P-hydroxybenzoic acid derivative I  (cytosol)
   Genes: NP_217475

845. chor c+gln L c→4adcho c+glu L c (ADCS__cytop), EC 2.6.1.85
   chor c Chorismate + gln L c L-Glutamine -> 4adcho c 4-amino-4-deoxychorismate + glu L c L-Glutamate  (cytosol)
   Genes: YP_177615 and NP_215521

846. 4adcho c→4abz c+h c+pyr c (ADCL__cytop), EC 4.1.3.38
   4adcho c 4-amino-4-deoxychorismate -> h c H+ + 4abz c 4-Aminobenzoate + pyr c Pyruvate  (cytosol)
   Genes: YP_177757

847. 4abz c+2ahhmd c→dhpt c+ppi c (FOLD3__cytop), EC 2.5.1.15
   4abz c 4-Aminobenzoate + 2ahhmd c 2 Amino 4 hydroxy 6 hydroxymethyl 7 8 dihydropteridine diphosphate C7H8N5O8P2 -> dhpt c Dihydropteroate + ppi c Diphosphate  (cytosol)
   Genes: NP_215723 or YP_177997

848. 4abz c+6hmhptpp c→dhpt c+ppi c (DHPS2__cytop), EC 2.5.1.15
   6hmhptpp c 6-hydroxymethyl-dihydropterin pyrophosphate + 4abz c 4-Aminobenzoate -> dhpt c Dihydropteroate + ppi c Diphosphate  (cytosol)
   Genes: NP_215723 or YP_177997

849. dca c+3.0h c+malcoa c+2.0nadph c→co2 c+coa c+ddca c+h2o c+2.0nadp c (FAS120__cytop), EC 2.3.1.85
   3 h c H+ + 2 nadph c Nicotinamide adenine dinucleotide phosphate - reduced + dca c Decanoate (n-C10:0) + malcoa c Malonyl CoA C24H33N7O19P3S -> co2 c CO2 CO2 + 2 nadp c Nicotinamide adenine dinucleotide phosphate + ddca c Dodecanoate (n-C12:0) + h2o c H2O H2O + coa c Coenzyme A  (cytosol)
   Genes: NP_215866 and NP_217463 and NP_216000 and NP_217040

850. 3mop c+h c+lpam c→co2 c+2mbdhl c (3M2OPLOXRD__cytop), EC 1.2.4.4
   h c H+ + 3mop c (S)-3-Methyl-2-oxopentanoate + lpam_c_Lipoamide C8H15NOS2 -> co2 c CO2 CO2 + 2mbdhl c S-(2-Methylbutanoyl)-dihydrolipoamide  (cytosol)
   Genes: NP_217012 and NP_217013

851. glutrna c+h c+nadph c→glu1sa c+nadp c+trnaglu c (GLUTRR__cytop), EC 1.2.1.70
   h c H+ + nadph c Nicotinamide adenine dinucleotide phosphate - reduced + glutrna c L-Glutamyl-tRNA(Glu) -> trnaglu c TRNA (Glu) + nadp c Nicotinamide adenine dinucleotide phosphate + glu1sa c L-Glutamate 1-semialdehyde  (cytosol)
   Genes: NP_215023

852. glu1sa c⇌5aop c (G1SAT__cytop), EC 5.4.3.8
   glu1sa c L-Glutamate 1-semialdehyde <-> 5aop c 5-Amino-4-oxopentanoate  (cytosol)
   Genes: NP_215038

853. 2.05aop c→h c+2.0h2o c+ppbng c (PPBNGS__cytop), EC 4.2.1.24
   2 5aop c 5-Amino-4-oxopentanoate -> h c H+ + ppbng c Porphobilinogen + 2 h2o c H2O H2O  (cytosol)
   Genes: NP_215026

854. h c+nadph c+o2 c+d3one c→h2o c+nadp c+0.5hpppa c+0.5ethoc c (BVMO3__cytop)
   h c H+ + nadph c Nicotinamide adenine dinucleotide phosphate - reduced + d3one c 3 Decanone + o2 c O2 O2 -> nadp c Nicotinamide adenine dinucleotide phosphate + 0.5 hpppa c Heptyl propionate + 0.5 ethoc c Ethyl octanoate + h2o c H2O H2O  (cytosol)
   Genes: NP_215909 or NP_215079 or NP_217599 or NP_218371

855. nad c+mshfald c⇌h c+nadh c+mshfaldox c (MDFDH__cytop)
   mshfald c Mycothiol conjugated methanol + nad c Nicotinamide adenine dinucleotide <-> h c H+ + nadh c Nicotinamide adenine dinucleotide - reduced + mshfaldox c Mycothiol conjugated aldehyde  (cytosol)
   Genes: NP_216411 or NP_216775

856. h c+malACP c+tdeACP c→3ocpalm9eACP c+ACP c+co2 c (3OAS161__cytop), EC 2.3.1.41
   h c H+ + malACP c Malonyl-[acyl-carrier protein] + tdeACP c Cis-tetradec-7-enoyl-[acyl-carrier protein] (n-C14:1) -> 3ocpalm9eACP c 3-oxo-cis-palm-9-eoyl-[acyl-carrier protein] + co2 c CO2 CO2 + ACP c Acyl carrier protein  (cytosol)
   Genes: NP_215696

857. h c+orot5p c→co2 c+ump c (OMPDC__cytop), EC 4.1.1.23
   h c H+ + orot5p c Orotidine 5'-phosphate -> co2 c CO2 CO2 + ump c UMP C9H11N2O9P  (cytosol)
   Genes: NP_215901

858. atp c+ump c→adp c+udp c (UMPK_copy2__cytop), EC 2.7.4.22, 2.7.4.14, 2.7.4.4
   atp c ATP C10H12N5O13P3 + ump c UMP C9H11N2O9P -> adp c ADP C10H12N5O10P2 + udp c UDP C9H11N2O12P2  (cytosol)
   Genes: NP_216228

859. atp c+udp c⇌adp c+utp c (NDPK2__cytop), EC 2.7.4.6
   udp c UDP C9H11N2O12P2 + atp c ATP C10H12N5O13P3 <-> utp c UTP C9H11N2O15P3 + adp c ADP C10H12N5O10P2  (cytosol)
   Genes: NP_216961

860. h2o c+utp c→ppi c+ump c (NTPP8_1__cytop)
   utp c UTP C9H11N2O15P3 + h2o c H2O H2O -> ppi c Diphosphate + ump c UMP C9H11N2O9P  (cytosol)
   Genes: NP_215857

861. atp c+ump c⇌adp c+udp c (UMPK__cytop), EC 2.7.4.22, 2.7.4.14, 2.7.4.4
   atp c ATP C10H12N5O13P3 + ump c UMP C9H11N2O9P <-> adp c ADP C10H12N5O10P2 + udp c UDP C9H11N2O12P2  (cytosol)
   Genes: NP_216228 and NP_217399

862. trdrd c+udp c→dudp c+h2o c+trdox c (RNDR4__cytop), EC 1.17.4.1
   udp c UDP C9H11N2O12P2 + trdrd c Reduced thioredoxin -> dudp c DUDP C9H11N2O11P2 + trdox c Oxidized thioredoxin + h2o c H2O H2O  (cytosol)
   Genes: (YP_177853 and NP_215084) or NP_218431

863. atp c+gln L c+h2o c+utp c→adp c+ctp c+glu L c+2.0h c+pi c (CTPS2__cytop), EC 6.3.4.2
   utp c UTP C9H11N2O15P3 + atp c ATP C10H12N5O13P3 + h2o c H2O H2O + gln L c L-Glutamine -> pi c Phosphate + adp c ADP C10H12N5O10P2 + 2 h c H+ + glu L c L-Glutamate + ctp c CTP C9H12N3O14P3  (cytosol)
   Genes: NP_216215

864. 4ahmmp c+ctp c→4ampm c+cdp c+h c (HMPK2__cytop)
   4ahmmp c 4-Amino-5-hydroxymethyl-2-methylpyrimidine + ctp c CTP C9H12N3O14P3 -> h c H+ + cdp c CDP C9H12N3O11P2 + 4ampm c 4-Amino-2-methyl-5-phosphomethylpyrimidine  (cytosol)
   Genes: NP_214936

865. cdp c+trdrd c→dcdp c+h2o c+trdox c (RNDR3__cytop), EC 1.17.4.1
   cdp c CDP C9H12N3O11P2 + trdrd c Reduced thioredoxin -> dcdp c DCDP C9H12N3O10P2 + trdox c Oxidized thioredoxin + h2o c H2O H2O  (cytosol)
   Genes: (YP_177921 and NP_217567) or NP_218431

866. atp c+dcmp c⇌adp c+dcdp c (CYTK2__cytop), EC 2.7.4.25, 2.7.4.14, 2.7.4.13
   dcmp c DCMP C9H12N3O7P + atp c ATP C10H12N5O13P3 <-> adp c ADP C10H12N5O10P2 + dcdp c DCDP C9H12N3O10P2  (cytosol)
   Genes: NP_216228

867. atp c+dcdp c⇌adp c+dctp c (NDPK7__cytop), EC 2.7.4.6
   dcdp c DCDP C9H12N3O10P2 + atp c ATP C10H12N5O13P3 <-> adp c ADP C10H12N5O10P2 + dctp c DCTP C9H12N3O13P3  (cytosol)
   Genes: NP_216961

868. glu5p c+h c+nadh c→glu5sa c+nad c+pi c (G5SD2__cytop), EC 1.2.1.41
   glu5p c L-Glutamate 5-phosphate + h c H+ + nadh c Nicotinamide adenine dinucleotide - reduced -> pi c Phosphate + nad c Nicotinamide adenine dinucleotide + glu5sa c L-Glutamate 5-semialdehyde  (cytosol)
   Genes: NP_216943

869. h2o c+2.0nad c+udpg c→3.0h c+2.0nadh c+udpglcur c (UDPGD__cytop), EC 1.1.1.22
   2 nad c Nicotinamide adenine dinucleotide + udpg c UDPglucose + h2o c H2O H2O -> 3 h c H+ + 2 nadh c Nicotinamide adenine dinucleotide - reduced + udpglcur c UDP-D-glucuronate  (cytosol)
   Genes: NP_214836

870. h c+nadph c+3oxocacp c→nadp c+3hocacp c (HOCR3__cytop)
   h c H+ + nadph c Nicotinamide adenine dinucleotide phosphate - reduced + 3oxocacp c 3 Oxooctanoyl acyl carrier protein -> nadp c Nicotinamide adenine dinucleotide phosphate + 3hocacp c 3 Hydroxyoctanoyl acyl carrier protein  (cytosol)
   Genes: NP_215279 or NP_217373 or NP_215442 or NP_218047 or NP_215201 or YP_177905 or NP_215283 or NP_216457 or NP_218065 or NP_218076 or NP_218066 or NP_214662 or NP_217266

871. h c+nadph c+pre6a c→nadp c+pre6b c (PC6AR__cytop), EC 1.3.1.54
   h c H+ + nadph c Nicotinamide adenine dinucleotide phosphate - reduced + pre6a c Precorrin 6A -> pre6b c Precorrin 6B + nadp c Nicotinamide adenine dinucleotide phosphate  (cytosol)
   Genes: NP_216586

872. 2.0amet c+pre6b c→2.0ahcys c+co2 c+2.0h c+pre8 c (PC6YM__cytop), EC 2.1.1.132
   pre6b c Precorrin 6B + 2 amet c S-Adenosyl-L-methionine -> 2 ahcys c S-Adenosyl-L-homocysteine + 2 h c H+ + co2 c CO2 CO2 + pre8 c Precorrin 8  (cytosol)
   Genes: NP_216588

873. h c+h2o c+5mcsn c→nh4 c+thym c (MCSNAH__cytop), EC 3.5.4.1
   h c H+ + 5mcsn c 5-Methylcytosine + h2o c H2O H2O -> thym c Thymine C5H6N2O2 + nh4 c Ammonium  (cytosol)
   Genes: NP_218269

874. amp c+h c+kmeroacidcyc2ACP c→ACP c+kmeroacidcyc2AMP c (FAMPL3__cytop)
   amp c AMP C10H12N5O7P + h c H+ + kmeroacidcyc2ACP c Cyclopropanated keto-meroacid ACP (2 cyclopropane rings) -> ACP c Acyl carrier protein + kmeroacidcyc2AMP c Cyclopropanated keto-meroacid AMP (2 cyclopropane rings)  (cytosol)
   Genes: NP_218318

875. 2.0h2o c+chexccoa c+kmeroacidcyc2AMP c→amp c+co2 c+coa c+2.0h c+kmycolate c (MYCON3__cytop)
   chexccoa c Carboxy hexacosanoyl-CoA + kmeroacidcyc2AMP c Cyclopropanated keto-meroacid AMP (2 cyclopropane rings) + 2 h2o c H2O H2O -> amp c AMP C10H12N5O7P + 2 h c H+ + co2 c CO2 CO2 + kmycolate c Keto mycolate (2 cyclopropanated rings) + coa c Coenzyme A  (cytosol)
   Genes: NP_218317

876. h c+h2o c+al26da c→26dap LL c+ac c (ADPDS__cytop)
   h c H+ + al26da c N6 Acetyl LL 2 6 diaminoheptanedioate + h2o c H2O H2O -> ac c Acetate + 26dap LL c LL-2,6-Diaminoheptanedioate  (cytosol)
   Genes: YP_177955

877. h c+hpyr c+nadh c→nad c+glyc S c (HPYRR2x__cytop)
   h c H+ + nadh c Nicotinamide adenine dinucleotide - reduced + hpyr c Hydroxypyruvate -> nad c Nicotinamide adenine dinucleotide + glyc S c (S)-Glycerate  (cytosol)
   Genes: NP_216767 or NP_214675

878. nad c+3hhpcoa c→h c+nadh c+3ohpcoa c (HACD10i__cytop)
   3hhpcoa c 3 Hydroxyheptanoyl CoA + nad c Nicotinamide adenine dinucleotide -> 3ohpcoa c 3 oxoheptanoyl CoA + h c H+ + nadh c Nicotinamide adenine dinucleotide - reduced  (cytosol)
   Genes: NP_216457 or NP_215283 or NP_216518

879. h c+nadph c+3oxhdacp c→nadp c+3hpaacp c (HHDR7__cytop)
   h c H+ + nadph c Nicotinamide adenine dinucleotide phosphate - reduced + 3oxhdacp c 3 Oxohexadecanoyl acp -> nadp c Nicotinamide adenine dinucleotide phosphate + 3hpaacp c 3R 3 Hydroxypalmitoyl acyl carrier protein  (cytosol)
   Genes: NP_215279 or NP_217373 or NP_215442 or NP_218047 or NP_215201 or YP_177905 or NP_215283 or NP_216457 or NP_218065 or NP_218076 or NP_218066 or NP_214662 or NP_217266

880. h c+malACP c+palmACP c→3ooctdACP c+ACP c+co2 c (3OAS180__cytop), EC 2.3.1.41
   h c H+ + malACP c Malonyl-[acyl-carrier protein] + palmACP c Palmitoyl-ACP (n-C16:0ACP) -> 3ooctdACP c 3-Oxooctadecanoyl-[acyl-carrier protein] + co2 c CO2 CO2 + ACP c Acyl carrier protein  (cytosol)
   Genes: NP_215696

881. 2.0h c+3.0nadph c+3.0o2 c+obfool c→for c+4.0h2o c+3.0nadp c+mergtrol c (OBFOOLOR__cytop), EC 1.14.13.70
   2 h c H+ + 3 nadph c Nicotinamide adenine dinucleotide phosphate - reduced + 3 o2 c O2 O2 + obfool c Obtusifoliol -> for c Formate + mergtrol c 4alpha-Methyl-5alpha-ergosta-8,14,24(28)-trien-3beta-ol + 3 nadp c Nicotinamide adenine dinucleotide phosphate + 4 h2o c H2O H2O  (cytosol)
   Genes: NP_216182 or NP_218202 or NP_215278 or NP_217575 or NP_214650

882. h c+msa c+nadph c→3hpp c+nadp c (MSAR__cytop), EC 1.1.1.298
   h c H+ + nadph c Nicotinamide adenine dinucleotide phosphate - reduced + msa c Malonate semialdehyde -> 3hpp c 3-Hydroxypropanoate + nadp c Nicotinamide adenine dinucleotide phosphate  (cytosol)
   Genes: NP_217025 or NP_216060 or NP_214998

883. 23ddhb c+nad c⇌23dhb c+h c+nadh c (DHBD__cytop), EC 1.3.1.28
   nad c Nicotinamide adenine dinucleotide + 23ddhb c 2,3-Dihydro-2,3-dihydroxybenzoate <-> h c H+ + nadh c Nicotinamide adenine dinucleotide - reduced + 23dhb c 2,3-Dihydroxybenzoate  (cytosol)
   Genes: NP_215279 or NP_217373 or NP_217601 or NP_215442 or NP_218047 or NP_215201 or YP_177905 or NP_215283 or NP_216457 or NP_218076 or NP_218065 or NP_218066 or NP_214662 or NP_217266 or NP_216518

884. h c+nadph c+o2 c+aflatoxin c→h2o c+nadp c+eaflatoxin c (P4503A5__cytop)
   h c H+ + nadph c Nicotinamide adenine dinucleotide phosphate - reduced + aflatoxin c Aflatoxin c + o2 c O2 O2 -> eaflatoxin c 8,9 epxoy aflatoxin B1 + nadp c Nicotinamide adenine dinucleotide phosphate + h2o c H2O H2O  (cytosol)
   Genes: NP_214841

885. 25dkglcn c+h c+nadph c→nadp c+2dhglcn c (DKGLCNR3__cytop)
   25dkglcn c 2,5-diketo-D-gluconate + h c H+ + nadph c Nicotinamide adenine dinucleotide phosphate - reduced -> nadp c Nicotinamide adenine dinucleotide phosphate + 2dhglcn c 2-Dehydro-D-gluconate  (cytosol)
   Genes: NP_217487

886. h c+nadph c+skpmeACP c→nadp c+3hpmeACP c (KPIMR__cytop)
   h c H+ + nadph c Nicotinamide adenine dinucleotide phosphate - reduced + skpmeACP c 3-Ketopimeloyl-ACP methyl ester -> 3hpmeACP c 3-Hydroxypimeloyl-ACP methyl ester + nadp c Nicotinamide adenine dinucleotide phosphate  (cytosol)
   Genes: NP_215279 or NP_216457 or NP_217373 or NP_215442 or NP_218047 or NP_215201 or NP_218076 or NP_218066 or YP_177905 or NP_215283 or NP_217266 or NP_216518

887. h c+pre8 c→hgbyr c (PC8XM__cytop), EC 5.4.99.61
   h c H+ + pre8 c Precorrin 8 -> hgbyr c Hydrogenobyrinate  (cytosol)
   Genes: NP_216581

888. 3sala c+akg c+h c⇌glu L c+3snpyr c (3SALATAi__cytop), EC 2.6.1.1
   akg c 2-Oxoglutarate + h c H+ + 3sala c 3-Sulfino-L-alanine <-> 3snpyr c 3-Sulfinopyruvate + glu L c L-Glutamate  (cytosol)
   Genes: NP_215694

889. acorn c+akg c⇌acg5sa c+glu L c (ACOTA__cytop), EC 2.6.1.11
   akg c 2-Oxoglutarate + acorn c N2-Acetyl-L-ornithine <-> glu L c L-Glutamate + acg5sa c N-Acetyl-L-glutamate 5-semialdehyde  (cytosol)
   Genes: NP_216171 or NP_217846

890. akg c+trp L c⇌glu L c+indpyr c (TRPTA__cytop), EC 2.6.1.27
   akg c 2-Oxoglutarate + trp L c L-Tryptophan <-> indpyr c Indolepyruvate C11H8NO3 + glu L c L-Glutamate  (cytosol)
   Genes: NP_215694 or NP_218182

891. atp c+glu L c→adp c+glu5p c (GLU5K__cytop), EC 2.7.2.11
   glu L c L-Glutamate + atp c ATP C10H12N5O13P3 -> adp c ADP C10H12N5O10P2 + glu5p c L-Glutamate 5-phosphate  (cytosol)
   Genes: NP_216955

892. glu L c+2kmb c→akg c+met L c (UNK3__cytop), EC 2.6.1.57, 2.6.1.5
   glu L c L-Glutamate + 2kmb c 2-keto-4-methylthiobutyrate -> akg c 2-Oxoglutarate + met L c L-Methionine  (cytosol)
   Genes: NP_215694 or NP_218182

893. akg c+e4hglu c→glu L c+4h2oglt c (EHGLAT__cytop), EC 2.6.1.23
   akg c 2-Oxoglutarate + e4hglu c L erythro 4 Hydroxyglutamate C5H8NO5 -> glu L c L-Glutamate + 4h2oglt c 4 Hydroxy 2 oxoglutarate C5H4O6  (cytosol)
   Genes: NP_215694

894. glu L c+imacp c→akg c+hisp c (HSTPT__cytop), EC 2.6.1.9
   glu L c L-Glutamate + imacp c 3-(Imidazol-4-yl)-2-oxopropyl phosphate -> akg c 2-Oxoglutarate + hisp c L-Histidinol phosphate  (cytosol)
   Genes: YP_177823 or NP_218289 or NP_216747

895. akg c+orn L c→glu L c+glu5sa c (ORNTA_1__cytop), EC 2.6.1.13
   akg c 2-Oxoglutarate + orn__L_c_L Ornithine C5H13N2O2 -> glu L c L-Glutamate + glu5sa c L-Glutamate 5-semialdehyde  (cytosol)
   Genes: NP_217846

896. acorn c+glu L c⇌acglu c+orn c (ORNTAC__cytop), EC 2.3.1.35
   glu L c L-Glutamate + acorn c N2-Acetyl-L-ornithine <-> acglu c N-Acetyl-L-glutamate + orn c Ornithine  (cytosol)
   Genes: YP_177955 or NP_216169

897. h2o c+hisp c→histd c+pi c (HISTP__cytop), EC 3.1.3.15
   hisp c L-Histidinol phosphate + h2o c H2O H2O -> pi c Phosphate + histd c L-Histidinol  (cytosol)
   Genes: NP_216117 or NP_217653

898. h2o c+histd c+2.0nad c→3.0h c+his L c+2.0nadh c (HISTD__cytop), EC 1.1.1.23
   histd c L-Histidinol + 2 nad c Nicotinamide adenine dinucleotide + h2o c H2O H2O -> 3 h c H+ + 2 nadh c Nicotinamide adenine dinucleotide - reduced + his L c L-Histidine  (cytosol)
   Genes: NP_216115

899. nad c+sbt6p c⇌f6p c+h c+nadh c (SBTPD__cytop), EC 1.1.1.140
   nad c Nicotinamide adenine dinucleotide + sbt6p c D-Sorbitol 6-phosphate <-> h c H+ + nadh c Nicotinamide adenine dinucleotide - reduced + f6p c D-Fructose 6-phosphate  (cytosol)
   Genes: NP_217373 or NP_215283 or NP_216518

900. atp c+f6p c→adp c+fdp c+h c (PFK__cytop), EC 2.7.1.11
   atp c ATP C10H12N5O13P3 + f6p c D-Fructose 6-phosphate -> adp c ADP C10H12N5O10P2 + h c H+ + fdp c D-Fructose 1,6-bisphosphate  (cytosol)
   Genes: NP_217526 and NP_216545

901. fdp c+h2o c→f6p c+pi c (FBP__cytop), EC 3.1.3.11
   fdp c D-Fructose 1,6-bisphosphate + h2o c H2O H2O -> pi c Phosphate + f6p c D-Fructose 6-phosphate  (cytosol)
   Genes: NP_217653 or NP_215615 or NP_216647 or NP_218042

902. g3p c+s7p c⇌e4p c+f6p c (TALA__cytop), EC 2.2.1.2
   g3p c Glyceraldehyde 3-phosphate + s7p c Sedoheptulose 7-phosphate <-> f6p c D-Fructose 6-phosphate + e4p c D-Erythrose 4-phosphate  (cytosol)
   Genes: NP_215964

903. e4p c+xu5p D c⇌f6p c+g3p c (TKT2__cytop), EC 2.2.1.1
   xu5p D c D-Xylulose 5-phosphate + e4p c D-Erythrose 4-phosphate <-> g3p c Glyceraldehyde 3-phosphate + f6p c D-Fructose 6-phosphate  (cytosol)
   Genes: NP_215965

904. man6p c⇌f6p c (MAN6PI__cytop), EC 5.3.1.8
   man6p c D-Mannose 6-phosphate <-> f6p c D-Fructose 6-phosphate  (cytosol)
   Genes: NP_217772

905. dhap c⇌g3p c (TPI__cytop), EC 5.3.1.1
   dhap c Dihydroxyacetone phosphate <-> g3p c Glyceraldehyde 3-phosphate  (cytosol)
   Genes: NP_215954

906. fdp c⇌dhap c+g3p c (FBA__cytop), EC 4.1.2.13
   fdp c D-Fructose 1,6-bisphosphate <-> g3p c Glyceraldehyde 3-phosphate + dhap c Dihydroxyacetone phosphate  (cytosol)
   Genes: NP_214877

907. dhap c+iasp c→2.0h2o c+pi c+quln c (QULNS__cytop), EC 2.5.1.72
   iasp c Iminoaspartate + dhap c Dihydroxyacetone phosphate -> pi c Phosphate + 2 h2o c H2O H2O + quln c Quinolinate  (cytosol)
   Genes: NP_216110

908. dhap c+gln L c+r5p c→glu L c+h c+3.0h2o c+pi c+pydx5p c (PDBL_4__cytop)
   r5p c Alpha-D-Ribose 5-phosphate + dhap c Dihydroxyacetone phosphate + gln L c L-Glutamine -> pi c Phosphate + pydx5p c Pyridoxal 5'-phosphate + h c H+ + glu L c L-Glutamate + 3 h2o c H2O H2O  (cytosol)
   Genes: NP_217120 and NP_217122

909. h c+mthgxl c+nadph c→lald L c+nadp c (LALDO3__cytop), EC 1.1.1.283, 1.2.1.49
   mthgxl c Methylglyoxal + h c H+ + nadph c Nicotinamide adenine dinucleotide phosphate - reduced -> nadp c Nicotinamide adenine dinucleotide phosphate + lald L c L-Lactaldehyde  (cytosol)
   Genes: NP_217487

910. h c+mqn8 c+nadh c→mql8 c+nad c (NADH10__cytop)
   h c H+ + nadh c Nicotinamide adenine dinucleotide - reduced + mqn8 c Menaquinone 8 -> mql8 c Menaquinol 8 + nad c Nicotinamide adenine dinucleotide  (cytosol)
   Genes: NP_217667 and NP_217668 and NP_217666 and NP_217669 and NP_217665 and NP_217664 and NP_217663 and NP_217662 and NP_217661 and NP_214596 and NP_217670 and NP_217671 and NP_217672 and NP_217673 and NP_217674

911. fum c+mql8 c→mqn8 c+succ c (FRD2__cytop)
   mql8 c Menaquinol 8 + fum c Fumarate -> mqn8 c Menaquinone 8 + succ c Succinate  (cytosol)
   Genes: NP_214761 and NP_217835 and NP_217833 and NP_217834

912. dhor S c+mqn8 c→mql8 c+orot c (DHORD5__cytop)
   mqn8 c Menaquinone 8 + dhor S c (S)-Dihydroorotate -> mql8 c Menaquinol 8 + orot c Orotate C5H3N2O4  (cytosol)
   Genes: NP_216655

913. lac L c+mqn8 c→mql8 c+pyr c (L_LACD3__cytop), EC 1.1.2.3
   mqn8 c Menaquinone 8 + lac L c L-Lactate -> mql8 c Menaquinol 8 + pyr c Pyruvate  (cytosol)
   Genes: NP_216388

914. glyclt c+mqn8 c→glx c+mql8 c (GLYCTO3__cytop)
   mqn8 c Menaquinone 8 + glyclt c Glycolate C2H3O3 -> mql8 c Menaquinol 8 + glx c Glyoxylate  (cytosol)
   Genes: NP_215773

915. mal L c+mqn8 c→mql8 c+oaa c (MDH3__cytop)
   mqn8 c Menaquinone 8 + mal L c L-Malate -> mql8 c Menaquinol 8 + oaa c Oxaloacetate  (cytosol)
   Genes: NP_217368

916. gtp c+oaa c→co2 c+gdp c+pep c (PEPCK_re__cytop), EC 4.1.1.32
   oaa c Oxaloacetate + gtp c GTP C10H12N5O14P3 -> gdp c GDP C10H12N5O11P2 + co2 c CO2 CO2 + pep c Phosphoenolpyruvate  (cytosol)
   Genes: NP_214725

917. 2pg c⇌h2o c+pep c (ENO__cytop), EC 4.2.1.11
   2pg c D-Glycerate 2-phosphate <-> pep c Phosphoenolpyruvate + h2o c H2O H2O  (cytosol)
   Genes: NP_215539

918. pep c+uacgam c→pi c+uaccg c (UAGCVT__cytop), EC 2.5.1.7
   uacgam c UDP-N-acetyl-D-glucosamine + pep c Phosphoenolpyruvate -> pi c Phosphate + uaccg c UDP-N-acetyl-3-O-(1-carboxyvinyl)-D-glucosamine  (cytosol)
   Genes: NP_215831

919. adp c+h c+pep c→atp c+pyr c (PYK__cytop), EC 2.7.1.40
   adp c ADP C10H12N5O10P2 + h c H+ + pep c Phosphoenolpyruvate -> pyr c Pyruvate + atp c ATP C10H12N5O13P3  (cytosol)
   Genes: NP_216133 or NP_215696

920. succoa c+bzsucc c⇌succ c+bzsuccoa c (BZSCT__cytop), EC 2.8.3.15
   succoa c Succinyl-CoA + bzsucc c Benzylsuccinate <-> succ c Succinate + bzsuccoa c Benzylsuccinyl-CoA  (cytosol)
   Genes: NP_217789

921. fad c+succ c→fadh2 c+fum c (SUCD1__cytop), EC 1.3.5.1
   fad c Flavin adenine dinucleotide oxidized + succ c Succinate -> fum c Fumarate + fadh2 c Flavin adenine dinucleotide reduced  (cytosol)
   Genes: NP_216070 and NP_216071 and NP_216069 and NP_216068

922. asp L c+fum c→h c+iasp c+succ c (ASPO5__cytop)
   fum c Fumarate + asp L c L-Aspartate -> h c H+ + succ c Succinate + iasp c Iminoaspartate  (cytosol)
   Genes: NP_216111

923. 4per c+nad c⇌h c+nadh c+ohpb c (PERD__cytop), EC 1.1.1.290
   nad c Nicotinamide adenine dinucleotide + 4per c 4-Phospho-D-erythronate <-> h c H+ + nadh c Nicotinamide adenine dinucleotide - reduced + ohpb c 2-Oxo-3-hydroxy-4-phosphobutanoate  (cytosol)
   Genes: NP_216060

924. air c+co2 c⇌5aizc c+h c (AIRCr__cytop), EC 4.1.1.21
   co2 c CO2 CO2 + air c 5-amino-1-(5-phospho-D-ribosyl)imidazole <-> h c H+ + 5aizc c 5-amino-1-(5-phospho-D-ribosyl)imidazole-4-carboxylate  (cytosol)
   Genes: NP_217774 and NP_217793

925. 5aizc c+asp L c+atp c→25aics c+adp c+h c+pi c (PRASCSi__cytop), EC 6.3.2.6
   5aizc c 5-amino-1-(5-phospho-D-ribosyl)imidazole-4-carboxylate + asp L c L-Aspartate + atp c ATP C10H12N5O13P3 -> pi c Phosphate + adp c ADP C10H12N5O10P2 + h c H+ + 25aics c (S)-2-[5-Amino-1-(5-phospho-D-ribosyl)imidazole-4-carboxamido]succinate  (cytosol)
   Genes: NP_215294

926. 25aics c⇌aicar c+fum c (ADSL2r__cytop), EC 4.3.2.2
   25aics c (S)-2-[5-Amino-1-(5-phospho-D-ribosyl)imidazole-4-carboxamido]succinate <-> aicar c 5-Amino-1-(5-Phospho-D-ribosyl)imidazole-4-carboxamide + fum c Fumarate  (cytosol)
   Genes: NP_215291

927. 10fthf c+aicar c⇌fprica c+thf c (AICART__cytop), EC 2.1.2.3
   aicar c 5-Amino-1-(5-Phospho-D-ribosyl)imidazole-4-carboxamide + 10fthf c 10-Formyltetrahydrofolate <-> thf c 5,6,7,8-Tetrahydrofolate + fprica c 5-Formamido-1-(5-phospho-D-ribosyl)imidazole-4-carboxamide  (cytosol)
   Genes: NP_215472

928. h2o c+imp c⇌fprica c (IMPC__cytop), EC 3.5.4.10, 2.1.2.3
   imp c IMP C10H11N4O8P + h2o c H2O H2O <-> fprica c 5-Formamido-1-(5-phospho-D-ribosyl)imidazole-4-carboxamide  (cytosol)
   Genes: NP_215472

929. thf c+alpam c→mlthf c+nh4 c+dhlam c (GCC2__cytop), EC 2.1.2.10
   alpam c S aminomethyldihydrolipoamide C9H21N2OS2 + thf c 5,6,7,8-Tetrahydrofolate -> dhlam_c_Dihydrolipoamide C8H17NOS2 + mlthf c 5,10-Methylenetetrahydrofolate + nh4 c Ammonium  (cytosol)
   Genes: NP_216727

930. ser L c+thf c⇌gly c+h2o c+mlthf c (GHMT2r__cytop), EC 2.1.2.1
   thf c 5,6,7,8-Tetrahydrofolate + ser L c L-Serine <-> gly c Glycine + mlthf c 5,10-Methylenetetrahydrofolate + h2o c H2O H2O  (cytosol)
   Genes: YP_177787 or NP_214584

931. h2o c+gly gln c⇌gln L c+gly c (AMPEP3__cytop)
   h2o c H2O H2O + gly gln c Gly-Gln <-> gly c Glycine + gln L c L-Glutamine  (cytosol)
   Genes: NP_217051

932. asp L c+atp c+gln L c+h2o c→amp c+asn L c+glu L c+h c+ppi c (ASNS1__cytop), EC 6.3.5.4
   asp L c L-Aspartate + atp c ATP C10H12N5O13P3 + h2o c H2O H2O + gln L c L-Glutamine -> amp c AMP C10H12N5O7P + h c H+ + glu L c L-Glutamate + asn L c L-Asparagine + ppi c Diphosphate  (cytosol)
   Genes: NP_216717

933. atp c+h c+2.0lys L c+2.0o2 c+odecoa c+ser L c+salc c+bhb c→adp c+co2 c+coa c+5.0h2o c+pi c+mcbtt c (MCBTS2__cytop)
   h c H+ + 2 lys L c L-Lysine + ser L c L-Serine + salc c Salicylate + atp c ATP C10H12N5O13P3 + 2 o2 c O2 O2 + odecoa c Octadecenoyl-CoA (n-C18:1CoA) + bhb c (R)-3-Hydroxybutanoate -> pi c Phosphate + adp c ADP C10H12N5O10P2 + co2 c CO2 CO2 + 5 h2o c H2O H2O + coa c Coenzyme A + mcbtt c Mycobactin T  (cytosol)
   Genes: NP_216900 and NP_216894 and NP_216895 and NP_216897 and NP_216896 and NP_216898 and NP_216899

934. h c+nadh c+o2 c+ochol c→h2o c+nad c+cchol c (CYP3__cytop)
   h c H+ + nadh c Nicotinamide adenine dinucleotide - reduced + o2 c O2 O2 + ochol c 26-Oxocholest-4-en-3-one -> cchol c 26-Carboxycholest-4-en-3-one + nad c Nicotinamide adenine dinucleotide + h2o c H2O H2O  (cytosol)
   Genes: NP_218062 or NP_218035

935. nad c+3hddccoa c→h c+nadh c+3oddccoa c (HACD23i__cytop)
   3hddccoa c S 3 hydroxy 5Z dodedecenyl CoA + nad c Nicotinamide adenine dinucleotide -> h c H+ + nadh c Nicotinamide adenine dinucleotide - reduced + 3oddccoa c 3 oxo 5Z dodedecenyl CoA  (cytosol)
   Genes: NP_216457 or NP_215283 or NP_216518

936. h c+nadph c+o2 c+stcoa c→2.0h2o c+nadp c+odecoa c (DESAT18__cytop), EC 1.14.19.1
   h c H+ + nadph c Nicotinamide adenine dinucleotide phosphate - reduced + stcoa c Stearoyl-CoA (n-C18:0CoA) + o2 c O2 O2 -> nadp c Nicotinamide adenine dinucleotide phosphate + 2 h2o c H2O H2O + odecoa c Octadecenoyl-CoA (n-C18:1CoA)  (cytosol)
   Genes: (YP_177758 and YP_177948 and NP_215610) or YP_177758 or NP_215610

937. h c+uacgam c+mi3p D c→udp c+iacgam3p c (NAGINSP__cytop)
   h c H+ + uacgam c UDP-N-acetyl-D-glucosamine + mi3p D c 1D-myo-Inositol 3-phosphate -> iacgam3p c 1-O-(2-Acetamido-2-deoxy-alpha-D-glucopyranosyl)-1D-myo-inositol 3-phosphate + udp c UDP C9H11N2O12P2  (cytosol)
   Genes: NP_215000

938. 4.0h c+3.0nadph c+no2 c→h2o c+3.0nadp c+nh4oh c (NTRIRy__cytop), EC 1.7.1.4
   4 h c H+ + 3 nadph c Nicotinamide adenine dinucleotide phosphate - reduced + no2 c Nitrite -> nh4oh c Ammonium hydroxide + 3 nadp c Nicotinamide adenine dinucleotide phosphate + h2o c H2O H2O  (cytosol)
   Genes: NP_214767 and NP_214766

939. 3.0h c+mmcoa S c+2.0nadph c+mbhn c→co2 c+coa c+h2o c+2.0nadp c+dmlgnc c (FASm240__cytop)
   3 h c H+ + 2 nadph c Nicotinamide adenine dinucleotide phosphate - reduced + mmcoa S c (S)-Methylmalonyl-CoA + mbhn c Methyl behenic acid -> co2 c CO2 CO2 + 2 nadp c Nicotinamide adenine dinucleotide phosphate + dmlgnc c Dimethyl lignoceric acid + h2o c H2O H2O + coa c Coenzyme A  (cytosol)
   Genes: NP_217456

940. h c+h2o c+25dhpp c→5apru c+nh4 c (DHPPDA__cytop)
   h c H+ + 25dhpp c 2 5 Diamino 6 hydroxy 4 5 phosphoribosylamino pyrimidine C9H14N5O8P + h2o c H2O H2O -> 5apru c 5-Amino-6-(5'-phosphoribosylamino)uracil + nh4 c Ammonium  (cytosol)
   Genes: NP_215925

941. h c+pphn c→co2 c+h2o c+phpyr c (PPNDH__cytop), EC 4.2.1.91, 4.2.1.51
   h c H+ + pphn c Prephenate -> phpyr c Phenylpyruvate + co2 c CO2 CO2 + h2o c H2O H2O  (cytosol)
   Genes: NP_218355

942. h c+nadh c+q8 c→nad c+q8h2 c (NADH5__cytop)
   h c H+ + nadh c Nicotinamide adenine dinucleotide - reduced + q8 c Ubiquinone-8 -> nad c Nicotinamide adenine dinucleotide + q8h2 c Ubiquinol-8  (cytosol)
   Genes: (NP_217668 and NP_217669 and NP_217666 and NP_217665 and NP_217664 and NP_217663 and NP_217662 and NP_217661 and NP_214596 and NP_217670 and NP_217671 and NP_217672 and NP_217673 and NP_217674) or NP_216370

943. 3hhdcoa c+nad c→3ohdcoa c+h c+nadh c (HACD7i__cytop), EC 1.1.1.211, 1.1.1.35
   3hhdcoa c (S)-3-Hydroxyhexadecanoyl-CoA + nad c Nicotinamide adenine dinucleotide -> h c H+ + nadh c Nicotinamide adenine dinucleotide - reduced + 3ohdcoa c 3-Oxohexadecanoyl-CoA  (cytosol)
   Genes: NP_216457 or NP_215283 or NP_216518

944. cpppg3 c+2.0h c+o2 c→2.0co2 c+2.0h2o c+pppg9 c (CPPPGO__cytop), EC 1.3.3.3
   2 h c H+ + cpppg3 c Coproporphyrinogen III + o2 c O2 O2 -> 2 co2 c CO2 CO2 + 2 h2o c H2O H2O + pppg9 c Protoporphyrinogen IX  (cytosol)
   Genes: NP_216904

945. 1.5o2 c+pppg9 c→3.0h2o c+ppp9 c (PPPGO__cytop), EC 1.3.3.4
   1.5 o2 c O2 O2 + pppg9 c Protoporphyrinogen IX -> ppp9 c Protoporphyrin + 3 h2o c H2O H2O  (cytosol)
   Genes: YP_177675

946. ppp9 c+fmcbtt c→2.0h c+pheme c+mcbtt c (FCLT2__cytop)
   ppp9 c Protoporphyrin + fmcbtt c Iron(II) mycobactin T -> pheme c Protoheme C34H30FeN4O4 + 2 h c H+ + mcbtt c Mycobactin T  (cytosol)
   Genes: NP_216001

947. frdp c+h2o c+pheme c→hemeO c+ppi c (HEMEOS__cytop)
   pheme c Protoheme C34H30FeN4O4 + frdp c Farnesyl diphosphate + h2o c H2O H2O -> hemeO c Heme O C49H56FeN4O5 + ppi c Diphosphate  (cytosol)
   Genes: NP_215967

948. h2o c+hemeO c→4.0h c+hemeA c (HEMEAS__cytop)
   hemeO c Heme O C49H56FeN4O5 + h2o c H2O H2O -> 4 h c H+ + hemeA c Heme A C49H55FeN4O6  (cytosol)
   Genes: NP_217559 and NP_216716 and NP_216711 and YP_177824 and NP_216712 and NP_216710 and NP_216138 and NP_217544 and NP_215972 and NP_217545 and NP_216709

949. h2o c+o2 c+pheme c→fe2 c+mycobilin c (MHUD1__cytop)
   pheme c Protoheme C34H30FeN4O4 + h2o c H2O H2O + o2 c O2 O2 -> mycobilin c Mycobilin + fe2 c Fe2+ mitochondria  (cytosol)
   Genes: NP_218109

950. fe2 c+scl2 c→2.0h c+sheme c (SHCHF2__cytop)
   fe2 c Fe2+ mitochondria + scl2 c Sirohydrochlorin 2 -> sheme c Siroheme C42H36FeN4O16 + 2 h c H+  (cytosol)
   Genes: NP_215025

951. fe2 c+ppp9 c→2.0h c+pheme c (FCLT__cytop), EC 4.99.1.1
   ppp9 c Protoporphyrin + fe2 c Fe2+ mitochondria -> pheme c Protoheme C34H30FeN4O4 + 2 h c H+  (cytosol)
   Genes: NP_215314 or NP_216001

952. nadh c+2.0rdxo c→h c+nad c+2.0rdxr c (RDXR__cytop)
   nadh c Nicotinamide adenine dinucleotide - reduced + 2 rdxo c Rubredoxin oxidized -> h c H+ + 2 rdxr c Rubredoxin reduced + nad c Nicotinamide adenine dinucleotide  (cytosol)
   Genes: NP_215202 or NP_216385

953. nad c+3hhdd4coa c→h c+nadh c+3ohdd4coa c (HACD28i__cytop)
   nad c Nicotinamide adenine dinucleotide + 3hhdd4coa c S 3 hydroxy 4Z hexadecenyl CoA -> h c H+ + nadh c Nicotinamide adenine dinucleotide - reduced + 3ohdd4coa c 3 oxo 4Z hexadecenyl CoA  (cytosol)
   Genes: NP_216457 or NP_215283 or NP_216518

954. nadh c+2.0co2dam c→h c+nad c+2.0co1dam c (CYRDAR__cytop)
   nadh c Nicotinamide adenine dinucleotide - reduced + 2 co2dam c Cob(II)yrinate a,c diamide -> 2 co1dam c Cob(I)yrinate a,c diamide + h c H+ + nad c Nicotinamide adenine dinucleotide  (cytosol)
   Genes: NP_214820

955. 3hhcoa c+nad c→3ohcoa c+h c+nadh c (HACD2i__cytop), EC 1.1.1.211, 1.1.1.35
   3hhcoa c (S)-3-Hydroxyhexanoyl-CoA + nad c Nicotinamide adenine dinucleotide -> h c H+ + nadh c Nicotinamide adenine dinucleotide - reduced + 3ohcoa c 3-Oxohexanoyl-CoA  (cytosol)
   Genes: NP_216457 or NP_215283 or NP_216518

956. 3hddcoa c+nad c→3oddcoa c+h c+nadh c (HACD5i__cytop), EC 1.1.1.211, 1.1.1.35
   3hddcoa c (S)-3-Hydroxydodecanoyl-CoA + nad c Nicotinamide adenine dinucleotide -> h c H+ + nadh c Nicotinamide adenine dinucleotide - reduced + 3oddcoa c 3-Oxododecanoyl-CoA  (cytosol)
   Genes: NP_216457 or NP_215283 or NP_216518

957. nad c+3hhd58coa c→h c+nadh c+3ohd58coa c (HACD31i__cytop)
   nad c Nicotinamide adenine dinucleotide + 3hhd58coa c S 3 hydroxy 5Z 8Z tetradecedienyl CoA -> h c H+ + nadh c Nicotinamide adenine dinucleotide - reduced + 3ohd58coa c 3 oxo 5Z 8Z tetradec dienyl CoA  (cytosol)
   Genes: NP_216457 or NP_215283 or NP_216518

958. nad c+chsterol c→h c+nadh c+chol4en3one c (CHOL1__cytop)
   nad c Nicotinamide adenine dinucleotide + chsterol c Chsterol c -> h c H+ + nadh c Nicotinamide adenine dinucleotide - reduced + chol4en3one c Cholest-4-en-3-one  (cytosol)
   Genes: NP_215622